One subsystem of filtered-Reactions.tbl (DriesClose/Validation-PaRMMoSaHN), a genome-scale metabolic model of an organism or community that the file does not name: 7 reactions and 5 genes.

- 2-Oxoglutarate + L-Leucine ⇌ L-Glutamate + 4MOP in the cytosol. L-Leucine:2-oxoglutarate aminotransferase (EC 2.6.1.42), encoded by KDHFCO_06155.
- 2-Oxoglutarate + L-Valine ⇌ L-Glutamate + 3-Methyl-2-oxobutanoate in the cytosol. L-Valine:2-oxoglutarate aminotransferase (EC 2.6.1.42), encoded by KDHFCO_06155.
- 2-Oxoglutarate + L-Isoleucine ⇌ L-Glutamate + 3MOP in the cytosol. L-Isoleucine:2-oxoglutarate aminotransferase (EC 2.6.1.42), encoded by KDHFCO_06155.
- NAD + CoA + 3MOP → CO2 + NADH + 2-Methylbutyryl-CoA in the cytosol. (S)-3-methyl-2-oxopentanoate:NAD+ 2-oxidoreductase (CoA-methylbutanoylating) (EC 1.2.1.25), encoded by KDHFCO_00395 and KDHFCO_00400.
- NAD + CoA + 3-Methyl-2-oxobutanoate → CO2 + NADH + Isobutyryl-CoA in the cytosol. 3-methyl-2-oxobutanoate:NAD+ oxidoreductase (CoA-mehtylpropanoylating) (EC 1.2.1.25), encoded by KDHFCO_00395 and KDHFCO_00400.
- NAD + CoA + 4MOP → CO2 + NADH + Isovaleryl-CoA in the cytosol. 4-methyl-2-oxopentanoate:NAD+ oxidoreductase (CoA-mehtylpropanoylating) (EC 1.2.1.25), encoded by KDHFCO_00395 and KDHFCO_00400.
- ATP + H2CO3 + Dimethylacryloyl-CoA → Phosphate + H+ + ADP + 3-Methylglutaconyl-CoA in the cytosol. 3-Methylcrotonoyl-CoA:carbon-dioxide ligase (ADP-forming) (EC 6.4.1.4), encoded by KDHFCO_03370 or KDHFCO_09230.

Genes: KDHFCO_06155, KDHFCO_00395, KDHFCO_00400, KDHFCO_03370, KDHFCO_09230

Subsystem: L-leucine degradation I